Purine metabolism in Thermoanaerobacterium thermosaccharolyticum (strain ATCC 7956 / DSM 571 / NCIB 9385 / NCA 3814)
Subsystem of Path2Models BMID000000141508, a genome-scale metabolic model of Thermoanaerobacterium thermosaccharolyticum (strain ATCC 7956 / DSM 571 / NCIB 9385 / NCA 3814). It holds 94 reactions and 91 genes.
The model assigns no subsystems; reactions are grouped by the KEGG pathway of their KEGG reaction, so a group may be only a fragment of its pathway. Arrows are two-way because the pipeline did not curate directions.

- pyruvate + ATP <=> H(+) + ADP + phosphoenolpyruvate in the intracellular. ATP:pyruvate 2-O-phosphotransferase (EC 2.7.1.40), encoded by pyk [Tthe_0771] or ndk [Tthe_1025] or MetaCyc_GHGH_806_MONOMER. KEGG R00200.
- H(+) + pyruvate + GTP <=> H(+) + GDP(2-) + phosphoenolpyruvate in the intracellular. GTP:pyruvate 2-O-phosphotransferase (EC 2.7.1.40), encoded by pyk [Tthe_0771] or ndk [Tthe_1025]. KEGG R00430.
- thioredoxin + GDP(2-) <=> thioredoxin disulfide + H2O + dGDP in the intracellular. 2'-Deoxyguanosine 5'-diphosphate:oxidized-thioredoxin 2'-oxidoreductase (EC 1.17.4.1), encoded by TTHE_RS01935 [Tthe_0390]. KEGG R02019.
- dGDP + ADP <=> ATP + dGMP(2-) in the intracellular. ATP:dGMP phosphotransferase (EC 2.7.4.12, 2.7.4.8), encoded by gmk [Tthe_1531]. KEGG R02090.
- H2O + dGMP(2-) <=> 2'-deoxyguanosine + phosphate in the intracellular. 2'-Deoxyguanosine 5'-monophosphate phosphohydrolase (EC 3.1.3.2, 3.1.3.31, 3.1.3.5, 3.1.3.6, 3.6.1.11), encoded by surE [Tthe_1355]. KEGG R01968.
- guanine + 2-deoxy-alpha-D-ribose 1-phosphate(2-) <=> 2'-deoxyguanosine + phosphate in the intracellular. Deoxyguanosine:orthophosphate ribosyltransferase (EC 2.4.2.1, 2.4.2.4), encoded by deoD [Tthe_2008]. KEGG R01969.
- H2O + dGTP(3-) <=> H(+) + triphosphate(4-) + 2'-deoxyguanosine in the intracellular. dGTP triphosphohydrolase (EC 3.1.5.1), encoded by TTHE_RS10025 [Tthe_2014] or MetaCyc_GHGH_2074_MONOMER. KEGG R01856.
- H(+) + dGMP(2-) + ADP <=> ATP + 2'-deoxyguanosine in the intracellular. ATP:deoxyguanosine 5'-phosphotransferase (EC 2.7.1.113, 2.7.1.74), encoded by surE [Tthe_1355]. KEGG R01967.
- H2O + dGTP(3-) <=> H(+) + diphosphate(3-) + dGMP(2-) in the intracellular. 2'-Deoxyguanosine 5'-triphosphate diphosphohydrolase (EC 3.5.4.25, 3.6.1.-, 3.6.1.19, 3.6.1.23, 3.6.1.55, 3.6.1.56), encoded by TTHE_RS10360 [Tthe_2077]. KEGG R01855.
- H2O + L-glutamine zwitterion + 5-phosphoribosyl diphosphate <=> diphosphate(3-) + 5-phosphonato-D-ribosylaminium(1-) + L-glutamate in the intracellular. 5-phosphoribosylamine:diphosphate phospho-alpha-D-ribosyltransferase (glutamate-amidating) (EC 2.4.2.14), encoded by purF [Tthe_2111] or MetaCyc_GHGH_2181_MONOMER. KEGG R01072.
- H2O + 5'-xanthylate(2-) + ATP + L-glutamine zwitterion <=> 2 H(+) + diphosphate(3-) + GMP(3-) + AMP + L-glutamate in the intracellular. Xanthosine-5'-phosphate:L-glutamine amido-ligase (AMP-forming) (EC 6.3.4.1, 6.3.5.2), encoded by guaA [Tthe_2115] or MetaCyc_GHGH_1267_MONOMER or MetaCyc_GHGH_2185_MONOMER. KEGG R01231.
- H2O + ATP + L-glutamine zwitterion + N(2)-formyl-N(1)-(5-phospho-D-ribosyl)glycinamide(2-) <=> H(+) + 2-(Formamido)-N1-(5-prime-phosphoribosyl)acetamidine + ADP + L-glutamate + phosphate in the intracellular. 5'-Phosphoribosylformylglycinamide:L-glutamine amido-ligase (ADP-forming) (EC 6.3.5.3), encoded by TTHE_RS08005 [Tthe_1610] or MetaCyc_GHGH_1656_MONOMER. KEGG R04463.
- H(+) + ATP + 2-(Formamido)-N1-(5-prime-phosphoribosyl)acetamidine <=> H(+) + 5-amino-1-(5-phosphonato-D-ribosyl)imidazol-3-ium + ADP + phosphate in the intracellular. 2-(Formamido)-N1-(5-phosphoribosyl)acetamidine cyclo-ligase (ADP-forming) (EC 6.3.3.1), encoded by purM [Tthe_2110] or MetaCyc_GHGH_2180_MONOMER. KEGG R04208.
- 2 H(+) + 5-amino-1-(5-phosphonato-D-ribosyl)imidazole-4-carboxylate <=> CO(2) + 5-amino-1-(5-phosphonato-D-ribosyl)imidazol-3-ium in the intracellular. 1-(5-phospho-D-ribosyl)-5-amino-4-imidazolecarboxylate carboxy-lyase (EC 4.1.1.21), encoded by MetaCyc_GHGH_2183_MONOMER. KEGG R04209.
- 2 H(+) + 5-carboxylatoamino-1-(5-O-phosphonato-D-ribosyl)imidazole(3-) + ADP + phosphate <=> ATP + 5-amino-1-(5-phosphonato-D-ribosyl)imidazol-3-ium + bicarbonate in the intracellular. 5-amino-1-(5-phospho-D-ribosyl)imidazole:carbon-dioxide ligase (ADP-forming) (EC 6.3.4.18), no gene assigned. KEGG R07404.
- 2 H(+) + carbamoyl phosphate(2-) + ADP <=> CO(2) + NH4(+) + ATP in the intracellular. ATP:carbamate phosphotransferase (EC 2.7.2.2), encoded by arcC [Tthe_2160] or MetaCyc_GHGH_2230_MONOMER. KEGG R00150.
- H(+) + CO(2) + 4-aminoimidazole <=> H(+) + 5-Amino-4-imidazole carboxylate in the intracellular. R04732 (EC 4.1.1.-), no gene assigned. KEGG R04732.
- H(+) + H(+) + H2O + 4-ureido-5-imidazole carboxylate <=> CO(2) + NH4(+) + 5-Amino-4-imidazole carboxylate in the intracellular. R04857 (EC 3.5.3.-), no gene assigned. KEGG R04857.
- 2 H(+) + diphosphate(3-) + GMP(3-) + AMP <=> NH4(+) + 5'-xanthylate(2-) + ATP in the intracellular. Xanthosine-5'-phosphate:ammonia ligase (AMP-forming) (EC 6.3.4.1, 6.3.5.2), encoded by guaA [Tthe_2115] or MetaCyc_GHGH_2185_MONOMER. KEGG R01230.
- H(+) + H2O + guanine <=> NH4(+) + 9H-xanthine in the intracellular. Guanine aminohydrolase (EC 3.5.4.3), no gene assigned. KEGG R01676.
- H(+) + H2O + adenosine <=> NH4(+) + inosine in the intracellular. Adenosine aminohydrolase (EC 3.5.4.4), no gene assigned. KEGG R01560.
- inosine + phosphate <=> IMP(2-) + H2O in the intracellular. Inosine 5'-monophosphate phosphohydrolase (EC 3.1.3.1, 3.1.3.31, 3.1.3.5), encoded by surE [Tthe_1355]. KEGG R01126.
- H(+) + IMP(2-) + L-aspartate(1-) + GTP <=> 2 H(+) + GDP(2-) + N(6)-(1,2-dicarboxylatoethyl)-AMP(4-) + phosphate in the intracellular. IMP:L-aspartate ligase (GDP-forming) (EC 6.3.4.4), encoded by TTHE_RS13430 [Tthe_2715] or MetaCyc_GHGH_2790_MONOMER. KEGG R01135.
- AMP + fumarate(2-) <=> N(6)-(1,2-dicarboxylatoethyl)-AMP(4-) in the intracellular. N6-(1,2-dicarboxyethyl)AMP AMP-lyase (fumarate-forming) (EC 4.3.2.2), encoded by purB [Tthe_1379] or MetaCyc_GHGH_1422_MONOMER. KEGG R01083.
- H(+) + GMP(3-) + ATP <=> GDP(2-) + ADP in the intracellular. ATP:GMP phosphotransferase (EC 2.7.4.8), encoded by gmk [Tthe_1531] or MetaCyc_GHGH_1574_MONOMER. KEGG R00332.
- A 3'-phosphopolynucleotide + phosphate <=> GDP(2-) + A 3'-phosphopolynucleotide in the intracellular. polyribonucleotide:phosphate guanylyltransferase (EC 2.7.7.8), encoded by TTHE_RS06965 [Tthe_1403]. KEGG R00439.
- A 3'-phosphopolynucleotide + phosphate <=> A 3'-phosphopolynucleotide + ADP in the intracellular. polyribonucleotide:phosphate adenylyltransferase (EC 2.7.7.8), encoded by TTHE_RS06965 [Tthe_1403]. KEGG R00437.
- ATP + A 3'-phosphopolynucleotide <=> diphosphate(3-) + A 3'-phosphopolynucleotide in the intracellular. ATP:polynucleotide adenylyltransferase (EC 2.7.7.19, 2.7.7.48, 2.7.7.6), encoded by rpoB [Tthe_0424] or rpoC [Tthe_0425] or TTHE_RS02290 [Tthe_0461] or rpoZ [Tthe_1530]. KEGG R00435.
- A 3'-phosphopolynucleotide + GTP <=> diphosphate(3-) + A 3'-phosphopolynucleotide in the intracellular. GTP:RNA guanylyltransferase (DNA-directed) (EC 2.7.7.48, 2.7.7.6), encoded by rpoB [Tthe_0424] or rpoC [Tthe_0425] or TTHE_RS02290 [Tthe_0461] or rpoZ [Tthe_1530]. KEGG R00441.
- diphosphate(3-) + DNA <=> dATP + DNA in the intracellular. Deoxyadenosine 5'-triphosphate:DNA deoxynucleotidyltransferase (DNA-directed) (EC 2.7.7.7), encoded by dnaN [Tthe_0002] or dnaX [Tthe_0050] or holB [Tthe_0080] or TTHE_RS03840 [Tthe_0768] or polA [Tthe_1101] or holA [Tthe_1172] or TTHE_RS07020 [Tthe_1414]. KEGG R00375.
- thioredoxin + ATP <=> thioredoxin disulfide + H2O + dATP in the intracellular. 2'-Deoxyadenosine 5'-triphosphate:oxydized-thioredoxin 2'-oxidoreductase (EC 1.17.4.2), encoded by TTHE_RS09640 [Tthe_1943]. KEGG R02014.
- ATP + dADP <=> dATP + ADP in the intracellular. ATP:dADP phosphotransferase (EC 2.7.4.6), encoded by ndk [Tthe_1025] or pyk [Tthe_0771] or MetaCyc_GHGH_1060_MONOMER. KEGG R01137.
- pyruvate + dATP <=> H(+) + dADP + phosphoenolpyruvate in the intracellular. dATP:pyruvate 2-O-phosphotransferase (EC 2.7.1.40), encoded by pyk [Tthe_0771] or ndk [Tthe_1025]. KEGG R01138.
- thioredoxin + ADP <=> thioredoxin disulfide + H2O + dADP in the intracellular. 2'-Deoxyadenosine 5'-diphosphate:oxidized-thioredoxin 2'-oxidoreductase (EC 1.17.4.1), encoded by TTHE_RS01935 [Tthe_0390]. KEGG R02017.
- dADP + ADP <=> ATP + dAMP in the intracellular. ATP:dAMP phosphotransferase (EC 2.7.4.11, 2.7.4.3), encoded by TTHE_RS02250 [Tthe_0453]. KEGG R01547.
- H2O + dAMP <=> 2'-deoxyadenosine + phosphate in the intracellular. 2'-Deoxyadenosine 5'-monophosphate phosphohydrolase (EC 3.1.3.5), encoded by surE [Tthe_1355]. KEGG R02088.
- adenine + 2-deoxy-alpha-D-ribose 1-phosphate(2-) <=> 2'-deoxyadenosine + phosphate in the intracellular. Deoxyadenosine:orthophosphate ribosyltransferase (EC 2.4.2.1, 2.4.2.4), encoded by deoD [Tthe_2008] or MetaCyc_GHGH_2065_MONOMER. KEGG R02557.
- H(+) + dAMP + ADP <=> ATP + 2'-deoxyadenosine in the intracellular. ATP:deoxyadenosine 5'-phosphotransferase (EC 2.7.1.74, 2.7.1.76), encoded by surE [Tthe_1355]. KEGG R02089.
- H(+) + H2O + 2'-deoxyadenosine <=> NH4(+) + 2'-deoxyinosine in the intracellular. Deoxyadenosine aminohydrolase (EC 3.5.4.17, 3.5.4.4), no gene assigned. KEGG R02556.
- hypoxanthine + 2-deoxy-alpha-D-ribose 1-phosphate(2-) <=> phosphate + 2'-deoxyinosine in the intracellular. Deoxyinosine:orthophosphate ribosyltransferase (EC 2.4.2.1, 2.4.2.4), encoded by deoD [Tthe_2008]. KEGG R02748.
- thioredoxin + GTP <=> thioredoxin disulfide + H2O + dGTP(3-) in the intracellular. 2'-Deoxyguanosine 5'-triphosphate:oxydized-thioredoxin 2'-oxidoreductase (EC 1.17.4.2), encoded by TTHE_RS09640 [Tthe_1943]. KEGG R02020.
- H(+) + ATP + dGDP <=> dGTP(3-) + ADP in the intracellular. ATP:dGDP phosphotransferase (EC 2.7.4.6), encoded by ndk [Tthe_1025] or pyk [Tthe_0771] or MetaCyc_GHGH_1060_MONOMER. KEGG R01857.
- diphosphate(3-) + DNA <=> dGTP(3-) + DNA in the intracellular. Deoxyguanosine 5'-triphosphate:DNA deoxynucleotidyltransferase (DNA-directed) (EC 2.7.7.7), encoded by dnaN [Tthe_0002] or dnaX [Tthe_0050] or holB [Tthe_0080] or TTHE_RS03840 [Tthe_0768] or polA [Tthe_1101] or holA [Tthe_1172] or TTHE_RS07020 [Tthe_1414]. KEGG R00376.
- pyruvate + dGTP(3-) <=> H(+) + dGDP + phosphoenolpyruvate in the intracellular. dGTP:pyruvate 2-O-phosphotransferase (EC 2.7.1.40), encoded by pyk [Tthe_0771] or ndk [Tthe_1025]. KEGG R01858.
- adenine + 5-phosphoribosyl diphosphate <=> diphosphate(3-) + AMP in the intracellular. AMP:diphosphate phospho-D-ribosyltransferase (EC 2.4.2.7, 2.4.2.8), encoded by TTHE_RS07705 [Tthe_1551] or MetaCyc_GHGH_1596_MONOMER. KEGG R00190.
- hypoxanthine + 5-phosphoribosyl diphosphate <=> diphosphate(3-) + IMP(2-) in the intracellular. IMP:diphosphate phospho-D-ribosyltransferase (EC 2.4.2.8), encoded by hpt [Tthe_0360] or MetaCyc_GHGH_378_MONOMER. KEGG R01132.
- H(+) + NADH(2-) + 5'-xanthylate(2-) <=> IMP(2-) + H2O + NAD(+) in the intracellular. IMP:NAD+ oxidoreductase (EC 1.1.1.205), encoded by guaB [Tthe_2116] or MetaCyc_GHGH_2186_MONOMER. KEGG R01130.
- H2O + ITP(3-) <=> H(+) + diphosphate(3-) + IMP(2-) in the intracellular. Inosine 5'-triphosphate pyrophosphohydrolase (EC 3.6.1.-, 3.6.1.19, 3.6.1.8), encoded by TTHE_RS10360 [Tthe_2077]. KEGG R00720.
- IMP(2-) + H2O <=> 5-formamido-1-(5-phospho-D-ribosyl)imidazole-4-carboxamide(2-) in the intracellular. IMP 1,2-hydrolase (decyclizing) (EC 2.1.2.3, 3.5.4.10), encoded by purH [Tthe_2108] or MetaCyc_GHGH_2178_MONOMER. KEGG R01127.
- 10-formyltetrahydrofolate(2-) + 5-amino-1-(5-phospho-D-ribosyl)imidazole-4-carboxamide(2-) <=> 5-formamido-1-(5-phospho-D-ribosyl)imidazole-4-carboxamide(2-) + (6S)-5,6,7,8-tetrahydrofolate in the intracellular. 10-Formyltetrahydrofolate:5'-phosphoribosyl-5-amino-4-imidazolecarboxamide formyltransferase (EC 2.1.2.3), encoded by purH [Tthe_2108] or TTHE_RS01815 [Tthe_0365] or purN [Tthe_2109] or MetaCyc_GHGH_2178_MONOMER. KEGG R04560.
- ATP + 5-amino-1-(5-phospho-D-ribosyl)imidazole-4-carboxamide(2-) + formate <=> 5-formamido-1-(5-phospho-D-ribosyl)imidazole-4-carboxamide(2-) + ADP + phosphate in the intracellular. 5-formaminoimidazole-4-carboxamide-1-beta-D-ribofuranosyl 5'-monophosphate synthetase (EC 6.3.4.-), encoded by purH [Tthe_2108]. KEGG R06975.
- H(+) + N(2)-formyl-N(1)-(5-phospho-D-ribosyl)glycinamide(2-) + (6S)-5,6,7,8-tetrahydrofolate <=> 10-formyltetrahydrofolate(2-) + N(1)-(5-phospho-D-ribosyl)glycinamide(1-) in the intracellular. 10-Formyltetrahydrofolate:5'-phosphoribosylglycinamide formyltransferase (EC 2.1.2.2), encoded by purN [Tthe_2109] or TTHE_RS01815 [Tthe_0365] or purH [Tthe_2108] or MetaCyc_GHGH_2179_MONOMER. KEGG R04325.
- H(+) + N(1)-(5-phospho-D-ribosyl)glycinamide(1-) + ADP + phosphate <=> glycine + ATP + 5-phosphonato-D-ribosylaminium(1-) in the intracellular. 5-Phospho-D-ribosylamine:glycine ligase (ADP-forming) (EC 6.3.4.13), encoded by purD [Tthe_2107] or MetaCyc_GHGH_2177_MONOMER. KEGG R04144.
- glycine + 5-formimidoyltetrahydrofolate(2-) <=> N-formimidoylglycine zwitterion + (6S)-5,6,7,8-tetrahydrofolate in the intracellular. 5-Formiminotetrahydrofolate:glycine N-formiminotransferase (EC 2.1.2.4), encoded by ftcD [Tthe_2241] or MetaCyc_GHGH_1053_MONOMER. KEGG R02729.
- hypoxanthine + D-ribose 5-phosphate <=> IMP(2-) + H2O in the intracellular. 5'-Inosinate phosphoribohydrolase (EC 3.2.2.12), encoded by hpt [Tthe_0360]. KEGG R01128.
- 9H-xanthine + 5-phosphoribosyl diphosphate <=> diphosphate(3-) + 5'-xanthylate(2-) in the intracellular. XMP:pyrophosphate phosphoribosyltransferase (EC 2.4.2.22, 2.4.2.8), encoded by hpt [Tthe_0360] or MetaCyc_GHGH_206_MONOMER. KEGG R02142.
- guanine + 5-phosphoribosyl diphosphate <=> diphosphate(3-) + GMP(3-) in the intracellular. GMP:diphosphate 5-phospho-alpha-D-ribosyltransferase (EC 2.4.2.22, 2.4.2.7, 2.4.2.8), encoded by hpt [Tthe_0360] or TTHE_RS07705 [Tthe_1551] or MetaCyc_GHGH_378_MONOMER. KEGG R01229.
- guanosine + phosphate <=> GMP(3-) + H2O in the intracellular. Guanosine 5'-monophosphate phosphohydrolase (EC 3.1.3.1, 3.1.3.2, 3.1.3.25, 3.1.3.31, 3.1.3.5, 3.1.3.6, 3.6.1.11), encoded by surE [Tthe_1355] or MetaCyc_GHGH_1398_MONOMER. KEGG R01227.
- H2O + GTP <=> H(+) + diphosphate(3-) + GMP(3-) in the intracellular. GTP diphosphohydrolase (diphosphate-forming) (EC 3.5.4.25, 3.6.1.19, 3.6.1.55, 3.6.1.8, 3.6.1.9), encoded by TTHE_RS10360 [Tthe_2077]. KEGG R00426.
- 2 H(+) + GMP(3-) + GTP <=> P(1),P(4)-bis(5'-guanosyl) tetraphosphate(4-) + H2O in the intracellular. P1,P4-bis(5'-guanosyl)-tetraphosphate guanylylhydrolase (EC 3.6.1.17), encoded by MetaCyc_GHGH_2234_MONOMER. KEGG R01232.
- H(+) + ATP + sulfate <=> diphosphate(3-) + adenosine 5'-phosphosulfate in the intracellular. ATP:sulfate adenylyltransferase (EC 2.7.7.4), encoded by TTHE_RS07890 [Tthe_1587] or cysD [Tthe_1588] or MetaCyc_GHGH_1633_MONOMER. KEGG R00529.
- H(+) + 3'-phosphoadenosine-5'-phosphosulfate + ADP <=> adenosine 5'-phosphosulfate + ATP in the intracellular. ATP:adenylylsulfate 3'-phosphotransferase (EC 2.7.1.25), encoded by MetaCyc_GHGH_1633_MONOMER. KEGG R00509.
- H(+) + diphosphate(3-) + 5'-xanthylate(2-) <=> XTP(3-) + H2O in the intracellular. XTP pyrophosphohydrolase (EC 3.6.1.-, 3.6.1.19), encoded by TTHE_RS10360 [Tthe_2077]. KEGG R02720.
- dITP + H2O <=> H(+) + diphosphate(3-) + dIMP in the intracellular. 2'-Deoxyinosine-5'-triphosphate pyrophosphohydrolase (EC 3.6.1.-, 3.6.1.19), encoded by TTHE_RS10360 [Tthe_2077]. KEGG R03531.
- 5-phosphoribosyl diphosphate + 5-amino-4-imidazolecarboxyamide <=> diphosphate(3-) + 5-amino-1-(5-phospho-D-ribosyl)imidazole-4-carboxamide(2-) in the intracellular. 1-(5'-Phosphoribosyl)-5-amino-4-imidazolecarboxamide:pyrophosphate phosphoribosyltransferase (EC 2.4.2.7), encoded by TTHE_RS07705 [Tthe_1551]. KEGG R04378.
- (2S)-2-[5-amino-1-(5-O-phosphonato-beta-D-ribosyl)imidazole-4-carboxamido]succinate <=> 5-amino-1-(5-phospho-D-ribosyl)imidazole-4-carboxamide(2-) + fumarate(2-) in the intracellular. 1-(5'-Phosphoribosyl)-5-amino-4-(N-succinocarboxamide)-imidazole AMP-lyase (EC 4.3.2.2), encoded by purB [Tthe_1379] or MetaCyc_GHGH_1422_MONOMER. KEGG R04559.
- H(+) + guanosine 3',5'-bis(diphosphate) + H2O <=> diphosphate(3-) + GDP(2-) in the intracellular. guanosine-3',5'-bis(diphosphate) 3'-diphosphohydrolase (EC 3.1.7.2), encoded by MetaCyc_GHGH_1595_MONOMER. KEGG R00336.
- H(+) + GTP + ADP <=> ATP + GDP(2-) in the intracellular. ATP:GDP phosphotransferase (EC 2.7.4.6, 2.7.4.8), encoded by ndk [Tthe_1025] or pyk [Tthe_0771]. KEGG R00330.
- H(+) + H2O + GTP <=> H(+) + GDP(2-) + phosphate in the intracellular. GTP phosphohydrolase (EC 3.6.1.15, 3.6.1.3, 3.6.1.5, 3.6.5.-, 3.6.5.1, 3.6.5.2, 3.6.5.3, 3.6.5.4, 3.6.5.5, 3.6.5.6, 3.6.5.n1), encoded by MetaCyc_GHGH_1562_MONOMER or MetaCyc_GHGH_1789_MONOMER. KEGG R00335.
- H2O + 5'-xanthylate(2-) <=> xanthosine + phosphate in the intracellular. Xanthosine 5'-phosphate phosphohydrolase (EC 3.1.3.5), encoded by surE [Tthe_1355] or MetaCyc_GHGH_2419_MONOMER. KEGG R02719.
- 9H-xanthine + alpha-D-ribose 1-phosphate(2-) <=> xanthosine + phosphate in the intracellular. Xanthosine:orthophosphate ribosyltransferase (EC 2.4.2.-, 2.4.2.1), encoded by deoD [Tthe_2008] or MetaCyc_GHGH_2065_MONOMER. KEGG R02297.
- hypoxanthine + alpha-D-ribose 1-phosphate(2-) <=> inosine + phosphate in the intracellular. inosine:phosphate alpha-D-ribosyltransferase (EC 2.4.2.1, 2.4.2.15, 2.4.2.44), encoded by deoD [Tthe_2008]. KEGG R01863.
- H(+) + 4-ureido-5-imidazole carboxylate <=> 9H-xanthine + H2O in the intracellular. R02141 (EC 3.5.2.-), no gene assigned. KEGG R02141.
- H(+) + AMP + 5-phosphoribosyl diphosphate <=> ATP + D-ribose 5-phosphate in the intracellular. ATP:D-ribose-5-phosphate diphosphotransferase (EC 2.7.6.1), encoded by TTHE_RS00965 [Tthe_0195] or MetaCyc_GHGH_209_MONOMER. KEGG R01049.
- alpha-D-ribose 1-phosphate(2-) <=> D-ribose 5-phosphate in the intracellular. D-Ribose 1,5-phosphomutase (EC 5.4.2.2, 5.4.2.7), encoded by TTHE_RS11145 [Tthe_2233] or TTHE_RS05035 [Tthe_1016] or MetaCyc_GHGH_1734_MONOMER or MetaCyc_GHGH_2307_MONOMER. KEGG R01057.
- H2O + ADP-D-ribose <=> 2 H(+) + AMP + D-ribose 5-phosphate in the intracellular. ADP-ribose ribophosphohydrolase (EC 3.6.1.-, 3.6.1.13, 3.6.1.21, 3.6.1.53), encoded by TTHE_RS06585 [Tthe_1327]. KEGG R01054.
- H(+) + (2S)-2-[5-amino-1-(5-O-phosphonato-beta-D-ribosyl)imidazole-4-carboxamido]succinate + ADP + phosphate <=> ATP + L-aspartate(1-) + 5-amino-1-(5-phosphonato-D-ribosyl)imidazole-4-carboxylate in the intracellular. 1-(5-Phosphoribosyl)-5-amino-4-carboxyimidazole:L-aspartate ligase (ADP-forming) (EC 6.3.2.6), encoded by purC [Tthe_2112] or MetaCyc_GHGH_2182_MONOMER. KEGG R04591.
- 5-amino-1-(5-phosphonato-D-ribosyl)imidazole-4-carboxylate <=> 5-carboxylatoamino-1-(5-O-phosphonato-D-ribosyl)imidazole(3-) in the intracellular. 5-carboxyamino-1-(5-phospho-D-ribosyl)imidazole carboxymutase (EC 5.4.99.18), encoded by purE [Tthe_2113] or MetaCyc_GHGH_2183_MONOMER. KEGG R07405.
- ATP + ADP <=> ATP + ADP in the intracellular. ATP:ADP phosphatransferase (EC 2.4.2.12, 2.7.4.6, 3.6.4.10), encoded by ndk [Tthe_1025] or pyk [Tthe_0771]. KEGG R00124.
- AMP + ATP <=> 2 ADP in the intracellular. ATP:AMP phosphotransferase (EC 2.7.4.3), encoded by TTHE_RS02250 [Tthe_0453] or MetaCyc_GHGH_472_MONOMER. KEGG R00127.
- H(+) + ATP + IDP <=> ITP(3-) + ADP in the intracellular. ATP:IDP phosphotransferase (EC 2.7.4.6), encoded by ndk [Tthe_1025]. KEGG R00722.
- 2 H(+) + guanosine 3',5'-bis(diphosphate) + phosphate <=> H(+) + guanosine 3'-diphosphate 5'-triphosphate + H2O in the intracellular. guanosine 3'-diphosphate 5'-triphosphate 5'-phosphohydrolase (EC 3.6.1.11, 3.6.1.40), encoded by TTHE_RS01335 [Tthe_0269]. KEGG R03409.
- H(+) + AMP + guanosine 3'-diphosphate 5'-triphosphate <=> ATP + GTP in the intracellular. ATP:GTP 3'-diphosphotransferase (EC 2.7.6.5), encoded by TTHE_RS07700 [Tthe_1550] or MetaCyc_GHGH_1595_MONOMER. KEGG R00429.
- H2O + 2',3'-cyclic GMP <=> H(+) + 3'-GMP in the intracellular. 2',3'-Cyclic GMP 3'-nucleotidohydrolase (EC 3.1.4.16), encoded by TTHE_RS11675 [Tthe_2345]. KEGG R05135.
- H2O + 2',3'-cyclic AMP <=> H(+) + 3'-AMP in the intracellular. 2',3'-Cyclic AMP 3'-nucleotidohydrolase (EC 3.1.4.16), encoded by TTHE_RS11675 [Tthe_2345]. KEGG R03537.
- dIDP + ATP <=> dITP + ADP in the intracellular. ATP:dIDP phosphotransferase (EC 2.7.4.6), encoded by ndk [Tthe_1025]. KEGG R03530.
- H(+) + AMP + ADP <=> adenosine + ATP in the intracellular. ATP:adenosine 5'-phosphotransferase (EC 2.7.1.20, 2.7.1.74), encoded by surE [Tthe_1355]. KEGG R00185.
- adenosine + phosphate <=> AMP + H2O in the intracellular. Adenosine 5'-monophosphate phosphohydrolase (EC 3.1.3.1, 3.1.3.2, 3.1.3.31, 3.1.3.5, 3.1.3.6, 3.6.1.11, 3.6.1.5, 3.6.1.9), encoded by surE [Tthe_1355]. KEGG R00183.
- adenosine + phosphate <=> adenine + alpha-D-ribose 1-phosphate(2-) in the intracellular. Adenosine:phosphate alpha-D-ribosyltransferase (EC 2.4.2.1, 2.4.2.28), encoded by deoD [Tthe_2008] or MetaCyc_GHGH_2065_MONOMER. KEGG R01561.
- H2O + adenosine <=> adenine + beta-D-ribose in the intracellular. Adenosine ribohydrolase (EC 3.2.2.1, 3.2.2.7, 3.2.2.8), encoded by deoD [Tthe_2008]. KEGG R01245.
- guanine + alpha-D-ribose 1-phosphate(2-) <=> guanosine + phosphate in the intracellular. guanosine:phosphate alpha-D-ribosyltransferase (EC 2.4.2.1, 2.4.2.15), encoded by deoD [Tthe_2008]. KEGG R02147.
- H2O + ATP <=> H(+) + ADP + phosphate in the intracellular. ATP phosphohydrolase (EC 3.6.3.6), encoded by MetaCyc_GHGH_379_MONOMER or MetaCyc_GHGH_131_MONOMER or MetaCyc_GHGH_1058_MONOMER or MetaCyc_GHGH_1495_MONOMER or MetaCyc_GHGH_1996_MONOMER or MetaCyc_GHGH_634_MONOMER or MetaCyc_GHGH_1225_MONOMER or MetaCyc_GHGH_2188_MONOMER or MetaCyc_GHGH_2714_MONOMER. KEGG R00086.
- oxalurate + phosphate <=> carbamoyl phosphate(2-) + oxamate in the intracellular. Carbamoyl-phosphate:oxamate carbamoyltransferase (EC 2.1.3.5), no gene assigned. KEGG R02937.
- H(+) + oxalurate + NADPH <=> (-)-ureidoglycolate + NADP(+) in the intracellular. (S)-Ureidoglycolate:NADP+ oxidoreductase (EC 1.1.1.154), no gene assigned. KEGG R02936.